SRR9274600.asm1 (Gibbons-Lab/2021_microbiome_course_data): Membrane bioenergetics
Organism: an organism or community that the file does not name
4 reactions and 5 genes.
The model file names no subsystems; reactions are grouped by the subsystem or pathway that their identifiers have in BiGG, VMH, KEGG or MetaCyc, so a group may be only a fragment of its pathway.

1. FMN reductase  NADPH dependent (FMNRy)
   FMN C17H19N4O9P + H+ + Nicotinamide adenine dinucleotide phosphate - reduced -> Flavin mononucleotide reduced C17H21N4O9P + Nicotinamide adenine dinucleotide phosphate  (cytosol)
   Genes: k141_31_7
   MetaNetX MNXR99608

2. Menaquinol oxidase  71 protons (CYTB_B2)
   2 H+ [cytosol] + Menaquinol 7 [cytosol] + 0.5 O2 [cytosol] -> H2O [cytosol] + 2 H+ [extracellular space] + Menaquinone 7 [cytosol]
   Genes: k141_187_12 or (k141_152_65 and k141_187_12)
   MetaNetX MNXR97037

3. NADH dehydrogenase  Menaquinone 7  no proton (NADH4)
   H+ + Menaquinone 7 + Nicotinamide adenine dinucleotide - reduced -> Menaquinol 7 + Nicotinamide adenine dinucleotide  (cytosol)
   Genes: k141_121_8
   Rhea 35559, 35560; MetaNetX MNXR101871

4. Nitrate reductase (NTR3B)
   2 H+ [cytosol] + Menaquinol 7 [cytosol] + Nitrate [cytosol] -> H2O [cytosol] + 2 H+ [extracellular space] + Menaquinone 7 [cytosol] + Nitrite [cytosol]
   Genes: k141_152_104
   MetaNetX MNXR102059

Genes: k141_187_12, k141_152_65, k141_31_7, k141_121_8, k141_152_104